L_lactis_310 (DriesClose/Validation-PaRMMoSaHN): indole-3-acetate biosynthesis II
Organism: an organism or community that the file does not name
9 reactions and 4 genes.

reaction | equation | compartment | EC | gene rule | PMID
rxn00231_c0: Acetamide amidohydrolase | H2O + Acetamide -> NH3 + Acetate | cytosol | 3.5.1.4 | MAHDIM_01415 | -
rxn00483_c0: L-Tryptophan:2-oxoglutarate aminotransferase | 2-Oxoglutarate + L-Tryptophan <-> L-Glutamate + Indolepyruvate | cytosol | 2.6.1.1, 2.6.1.57, 2.6.1.27 | MAHDIM_00625 or MAHDIM_01400 or MAHDIM_10410 | -
rxn01947_c0: 5-Hydroxy-L-tryptophan:2-oxoglutarate aminotransferase | 2-Oxoglutarate + 5-Hydroxy-L-tryptophan <-> L-Glutamate + 5-Hydroxyindolepyruvate | cytosol | 2.6.1.1, 2.6.1.57, 2.6.1.27 | MAHDIM_00625 or MAHDIM_01400 or MAHDIM_10410 | -
rxn01843_c0: 2-phenylacetamide amidohydrolase | H2O + H+ + 2-Phenylacetamide -> NH3 + PACT | cytosol | 3.5.1.4 | MAHDIM_01415 | -
rxn02222_c0: Indole-3-acetamide amidohydrolase | H2O + Indole-3-acetamide -> NH3 + Indoleacetate | cytosol | 3.5.1.4 | MAHDIM_01415 | -
rxn02275_c0: 4-Guanidinobutanamide amidohydrolase | H2O + 4-Guanidinobutanamide -> NH3 + 4-Guanidinobutanoate | cytosol | 3.5.1.4 | MAHDIM_01415 | -
rxn03839_c0: AMID5 | H2O + Acrylamide -> NH3 + Acrylate | cytosol | 3.5.1.4 | MAHDIM_01415 | -
rxn03869_c0: Acylamide aminohydrolase | H2O + Benzamide -> NH3 + Benzoate | cytosol | 3.5.1.4 | MAHDIM_01415 | -
rxn06522_c0: Monocarboxylic acid amide amidohydrolase | H2O + Monocarboxylic acid amide -> NH3 + Carboxylic acid | cytosol | 3.5.1.4 | MAHDIM_01415 | -

Genes: MAHDIM_01415, MAHDIM_00625, MAHDIM_01400, MAHDIM_10410